PreQ0 Metabolism (SMP0645380, PW685725)

Organism: Yersinia pseudotuberculosis IP 31758
Category: Metabolite Pathway / Metabolic
Propagated by homology from SMP0001907

Summary
PreQ0 or 7-cyano-7-carbaguanine is biosynthesized by degrading GTP. GTP first interacts with water through a GTP cyclohydrolase resulting in the release of a formate, a hydrogen ion and a 7,8-dihydroneopterin 3'-triphosphate. The latter compound then interacts with water through a 6-carboxy-5,6,7,8-tetrahydropterin synthase resulting in a acetaldehyde, triphosphate, 2 hydrogen ion and 6-carboxy-5,6,7,8-tetrahydropterin. The latter compound then reacts spontaneously with a hydrogen ion resulting in the release of a ammonium molecule and a 7-carboxy-7-deazaguanine. This compound then interacts with ATP and ammonium through 7-cyano-7-deazaguanine synthase resulting in the release of water, phosphate, ADP, hydrogen ion and a 7-cyano-7-carbaguanine. The degradation of 7-cyano-7-deazaguanine can lead to produce a preQ1 or a queuine by reacting with 3 hydrogen ions and 2 NADPH through a 7-cyano-7-deazaguanine reductase. PreQ1 then interacts with a guanine 34 in tRNA through a tRNA-guanine transglycosylase resulting in a release of a guanine and a 7-aminomethyl-7-deazaguanosine 34 in tRNA. This nucleic acid then interacts with SAM through a S-adenosylmethionine tRNA ribosyltransferase-isomerase resulting in a release of a hydrogen ion, L-methionine, adenine and an epoxyqueuosine